Cardiolipin Biosynthesis CL(16:1(9Z)/20:5(5Z,8Z,11Z,14Z,17Z)/16:0/18:0) (SMP0211167)

Organism: Homo sapiens
Category: Metabolic

Summary:
Cardiolipin (CL) is an important component of the inner mitochondrial membrane where it constitutes about 20% of the total lipid composition. It is essential for the optimal function of numerous enzymes that are involved in mitochondrial energy metabolism (Wikipedia). Cardiolipin biosynthesis occurs mainly in the mitochondria, but there also exists an alternative synthesis route for CDP-diacylglycerol that takes place in the endoplasmic reticulum. This second route may supplement this pathway. All membrane-localized enzymes are coloured dark green in the image. First, dihydroxyacetone phosphate (or glycerone phosphate) from glycolysis is used by the cytosolic enzyme glycerol-3-phosphate dehydrogenase [NAD(+)] to synthesize sn-glycerol 3-phosphate. Second, the mitochondrial outer membrane enzyme glycerol-3-phosphate acyltransferase esterifies an acyl-group to the sn-1 position of sn-glycerol 3-phosphate to form 1-acyl-sn-glycerol 3-phosphate (lysophosphatidic acid or LPA). Third, the enzyme 1-acyl-sn-glycerol-3-phosphate acyltransferase converts LPA into phosphatidic acid (PA or 1,2-diacyl-sn-glycerol 3-phosphate) by esterifying an acyl-group to the sn-2 position of the glycerol backbone. PA is then transferred to the inner mitochondrial membrane to continue cardiolipin synthesis. Fourth, magnesium-dependent phosphatidate cytidylyltransferase catalyzes the conversion of PA into CDP-diacylglycerol. Fifth, CDP-diacylglycerol--glycerol-3-phosphate 3-phosphatidyltransferase synthesizes phosphatidylglycerophosphate (PGP). Sixth, phosphatidylglycerophosphatase and protein-tyrosine phosphatase dephosphorylates PGP to form phosphatidylglycerol (PG). Last, cardiolipin synthase catalyzes the synthesis of cardiolipin by transferring a phosphatidyl group from a second CDP-diacylglycerol to PG. It requires a divalent metal cation cofactor.

Proteins:
Glycerol-3-phosphate dehydrogenase [NAD(+)], cytoplasmic (GPD1, P21695); 1-Acyl-sn-glycerol-3-phosphate acyltransferase epsilon (AGPAT5, Q9NUQ2); Phosphatidate cytidylyltransferase 2 (CDS2, O95674); CDP-diacylglycerol--glycerol-3-phosphate 3-phosphatidyltransferase, mitochondrial (PGS1, Q32NB8); Phosphatidylglycerophosphatase and protein-tyrosine phosphatase 1 (PTPMT1, Q8WUK0); Cardiolipin synthase (CRLS1, Q9UJA2); Glycerol-3-phosphate acyltransferase

Genes in the diagram:
GPAM

Metabolites:
CDP-DG(16:0/18:0); CDP-DG(16:1(9Z)/20:5(5Z,8Z,11Z,14Z,17Z)); Coenzyme A; Cytidine monophosphate; Cytidine triphosphate; Dihydroxyacetone phosphate; Eicosapentaenoyl-CoA; Glycerol 3-phosphate; Hydrogen Ion; LysoPA(16:1(9Z)/0:0); NAD; NADH; PA(16:1(9Z)/20:5(5Z,8Z,11Z,14Z,17Z)); PG(16:0/16:0); PGP(16:1(9Z)/20:5(5Z,8Z,11Z,14Z,17Z)); Phosphate; Pyrophosphate; Water

Reactions among these elements:
1. Dihydroxyacetone phosphate + NADH => Glycerol 3-phosphate + NAD; enzyme: Glycerol-3-phosphate dehydrogenase [NAD(+)], cytoplasmic (GPD1)
2. CDP-DG(16:1(9Z)/20:5(5Z,8Z,11Z,14Z,17Z)) + Glycerol 3-phosphate => PGP(16:1(9Z)/20:5(5Z,8Z,11Z,14Z,17Z)) + Cytidine monophosphate; enzyme: CDP-diacylglycerol--glycerol-3-phosphate 3-phosphatidyltransferase, mitochondrial
3. LysoPA(16:1(9Z)/0:0) + Eicosapentaenoyl-CoA => Coenzyme A + PA(16:1(9Z)/20:5(5Z,8Z,11Z,14Z,17Z)); enzyme: 1-Acyl-sn-glycerol-3-phosphate acyltransferase epsilon

References:
PMID 16678169, PMID 21173190, PMID 22409430, PMID 16460752, PMID 24549054, PMID 7772607, PMID 14702039, PMID 17974005